One subsystem of SRR9206330.asm1 (Gibbons-Lab/2021_microbiome_course_data), a genome-scale metabolic model of an organism or community that the file does not name: 3 reactions and 3 genes.
The model file names no subsystems; reactions are grouped by the subsystem or pathway that their identifiers have in BiGG, VMH, KEGG or MetaCyc, so a group may be only a fragment of its pathway.

reaction | equation | compartment | EC | gene rule | PMID
Geranylgeranyltranstransferase | Geranylgeranyl diphosphate + Isopentenyl diphosphate => All trans Pentaprenyl diphosphate + Diphosphate | cytosol | 2.5.1.81 | k141_190_48 or k141_75_12 | -
Trans pentaprenyltranstransferase | Isopentenyl diphosphate + All trans Pentaprenyl diphosphate => All trans Hexaprenyl diphosphate + Diphosphate | cytosol | 2.5.1.- | k141_190_48 | -
2C-methyl-D-erythritol 2,4 cyclodiphosphate dehydratase | 2-C-methyl-D-erythritol 2,4-cyclodiphosphate + NADPH => 1-hydroxy-2-methyl-2-(E)-butenyl 4-diphosphate + H2O + NADP+ | cytosol | - | k141_212_51 | -

Genes: k141_190_48, k141_75_12, k141_212_51

Subsystem: Terpenoid backbone biosynthesis